A KEGG organism pathway
Organism: Streptococcus mutans UA159-FR (Prokaryotes > Bacteria > Bacilli > Streptococcus)
Derived from the reference map by orthology, which does not show that the pathway is active here.

Interactions and regulation (reference wiring, genes placed by orthology):
* ptsI activates SMUFR_0588 [ptsH] by phosphorylation.
* SMUFR_0588 [ptsH] activates scrA, bglF, treP, the complex of SMUFR_1294 [lacE] + SMUFR_1295 [lacF], the complex of SMUFR_1385 [celB] + SMUFR_1389 [celA] + SMUFR_1387 [celC], SMUFR_1036 [cmtB]/SMUFR_1038 [mtlA], the complex of manZ + manY + manX, agaF, the complex of srlE + srlB + srlA, the complex of ulaA + ulaC + ulaB and manX by phosphorylation.
* The complex of manZ + manY + manX is linked to D-Mannose 6-phosphate (relation type not given).
* manX is linked to Fructoselysine 6-phosphate/Glucoselysine-6-phosphate (relation type not given).
* bglF is linked to Arbutin 6-phosphate/Salicin 6-phosphate (relation type not given).
* scrA is linked to Sucrose 6-phosphate (relation type not given).
* agaF is linked to D-Galactosamine 6-phosphate (relation type not given).
* agaF is linked to N-Acetyl-D-galactosamine 6-phosphate (relation type not given).
* treP is linked to alpha,alpha'-Trehalose 6-phosphate (relation type not given).
* The complex of srlE + srlB + srlA is linked to Sorbitol 6-phosphate (relation type not given).
* SMUFR_1036 [cmtB]/SMUFR_1038 [mtlA] is linked to D-Mannitol 1-phosphate (relation type not given).
* The complex of SMUFR_1294 [lacE] + SMUFR_1295 [lacF] is linked to Lactose 6'-phosphate (relation type not given).
* The complex of ulaA + ulaC + ulaB is linked to L-Ascorbate 6-phosphate (relation type not given).
* The complex of SMUFR_1385 [celB] + SMUFR_1389 [celA] + SMUFR_1387 [celC] is linked to N,N'-Diacetylchitobiose 6'-phosphate/6-Phospho-beta-D-glucosyl-(1,4)-D-glucose (relation type not given).
* SMUFR_0588 [ptsH] activates fruA/fruB by phosphorylation.
* D-Mannose is linked to the complex of manZ + manY + manX (relation type not given).
* fruK is linked to beta-D-Fructose 1,6-bisphosphate (relation type not given).
* Fructoselysine/Glucoselysine is linked to manX (relation type not given).
* Sucrose is linked to scrA (relation type not given).
* Arbutin/Salicin is linked to bglF (relation type not given).
* N-Acetyl-D-galactosamine is linked to agaF (relation type not given).
* D-Galactosamine is linked to agaF (relation type not given).
* alpha,alpha-Trehalose is linked to treP (relation type not given).
* D-Sorbitol is linked to the complex of srlE + srlB + srlA (relation type not given).
* Lactose is linked to the complex of SMUFR_1294 [lacE] + SMUFR_1295 [lacF] (relation type not given).
* Mannitol is linked to SMUFR_1036 [cmtB]/SMUFR_1038 [mtlA] (relation type not given).
* Ascorbate is linked to the complex of ulaA + ulaC + ulaB (relation type not given).
* Cellobiose/Chitobiose is linked to the complex of SMUFR_1385 [celB] + SMUFR_1389 [celA] + SMUFR_1387 [celC] (relation type not given).

Genes:
* fruK (SMUFR_0759): 1-phosphofructokinase [K00882; EC 2.7.1.56]
* agaF (SMUFR_1699): N-acetylgalactosamine PTS system EIIA component [K02744; EC 2.7.1.-]
* bglF (SMUFR_0852): beta-glucoside PTS system EIICBA component [K02757; EC 2.7.1.-]
* SMUFR_1387: cellobiose PTS system EIIA component [K02759; EC 2.7.1.196, 2.7.1.205]
* SMUFR_1389: cellobiose PTS system EIIB component [K02760; EC 2.7.1.196, 2.7.1.205]
* SMUFR_1385: cellobiose PTS system EIIC component [K02761]
* fruB (SMUFR_0094): fructose PTS system EIIA component [K02768; EC 2.7.1.202]
* fruA (SMUFR_0093): fructose PTS system EIIBC or EIIC component [K02770; EC 2.7.1.202]
* fruB (SMUFR_0760): fructose PTS system EIIBC or EIIC component [K02770; EC 2.7.1.202]
* srlB (SMUFR_0265): glucitol/sorbitol PTS system EIIA component [K02781; EC 2.7.1.198]
* srlE (SMUFR_0264): glucitol/sorbitol PTS system EIIB component [K02782; EC 2.7.1.198]
* srlA (SMUFR_0263): glucitol/sorbitol PTS system EIIC component [K02783]
* SMUFR_0588: phosphocarrier protein HPr [K02784]
* SMUFR_1295: lactose PTS system EIIA component [K02786; EC 2.7.1.207]
* SMUFR_1294: lactose PTS system EIICB component [K02788; EC 2.7.1.207]
* manX (SMUFR_1633): mannose PTS system EIIAB component [K02794; EC 2.7.1.191]
* manY (SMUFR_0082): mannose PTS system EIIC component [K02795]
* manY (SMUFR_1634): mannose PTS system EIIC component [K02795]
* manZ (SMUFR_0083): mannose PTS system EIID component [K02796]
* manZ (SMUFR_1635): mannose PTS system EIID component [K02796]
* SMUFR_1036: mannitol PTS system EIIA component [K02798; EC 2.7.1.197]
* SMUFR_1038: mannitol PTS system EIICBA or EIICB component [K02800; EC 2.7.1.197]
* scrA (SMUFR_1604): sucrose PTS system EIIBCA or EIIBC component [K02810; EC 2.7.1.211]
* treP (SMUFR_1774): trehalose PTS system EIIBC or EIIBCA component [K02819; EC 2.7.1.201]
* ulaC (SMUFR_0229): ascorbate PTS system EIIA or EIIAB component [K02821; EC 2.7.1.194]
* ulaB (SMUFR_0228): ascorbate PTS system EIIB component [K02822; EC 2.7.1.194]
* ulaA (SMUFR_0227): ascorbate PTS system EIIC component [K03475]
* ptsI (SMUFR_0589): phosphoenolpyruvate-protein phosphotransferase (PTS system enzyme I) [K08483; EC 2.7.3.9]
* manX (SMUFR_0084): fructoselysine/glucoselysine PTS system EIIA component [K19506; EC 2.7.1.-]
* crr (SMUFR_1780): maltose PTS system EIICB or EIICBA component [K20108; EC 2.7.1.208]

The pathway described above: Phosphotransferase system (PTS) - Streptococcus mutans UA159-FR
KEGG pathway smua02060
Class: Environmental Information Processing > Membrane transport

The phosphoenolpyruvate (PEP)-dependent phosphotransferase system (PTS) is a major mechanism used by bacteria for uptake of carbohydrates, particularly hexoses, hexitols, and disaccharides, where the source of energy is from PEP. The PTS consists of two general components, enzyme I (EI) and histidine phosphocarrier protein (HPr), and of membrane-bound sugar specific permeases (enzymes II). Each enzyme II (EII) complex consists of one or two hydrophobic integral membrane domains (domains C and D) and two hydrophilic domains (domains A and B). EII complexes may exist as distinct proteins or as a single multidomain protein. The PTS catalyzes the uptake of carbohydrates and their conversion into their respective phosphoesters during transport. There are four successive phosphoryl transfers in the PTS. Initial autophosphorylation of EI, using PEP as a substrate, is followed by transfer of the phosphoryl group from EI to HPr. EIIA catalyzes the self-phosphoryl transfer from HPr after which the phosphoryl group is transferred to histidine or cysteine residues of EIIB. The sugar is transported through the membrane-bound EIIC and is phosphorylated by the appropriate sugar-specific EIIB.
